2015_07_15_model (marichards/methanococcus): Unsaturated Fatty Acid Biosynthesis; Biotin Biosynthesis
Organism: an organism or community that the file does not name
10 reactions and 1 gene.

reaction | equation | compartment | EC | gene rule | PMID
rxn05249_c0: FACOAL150(ISO) | H + CoA + ATP + fa3 → PPi + AMP + Iso C150 CoA C36H60N7O17P3S1 | cytosol | 6.2.1.3 | mmp0566 | -
rxn05250_c0: FACOAL160(ISO) | H + CoA + ATP + fa6 → PPi + AMP + Iso C160 CoA C37H62N7O17P3S1 | cytosol | 6.2.1.3 | mmp0566 | -
rxn05252_c0: FACOAL170(ISO) | H + CoA + ATP + fa11 → PPi + AMP + Iso C170 CoA C38H64N7O17P3S1 | cytosol | 6.2.1.3 | mmp0566 | -
rxn09449_c0: fatty-acid--CoA ligase (octadecanoate) | H + CoA + ATP + Octadecanoate (n-C18:0) → PPi + AMP + Stearyl CoA n C180CoA C39H66N7O17P3S | cytosol | 6.2.1.3 | mmp0566 | -
rxn05247_c0: FACOAL140(ISO) | H + CoA + ATP + fa1 → PPi + AMP + Iso C140 CoA C35H58N7O17P3S1 | cytosol | 6.2.1.3 | mmp0566 | -
rxn05248_c0: FACOAL150(anteiso) | H + CoA + ATP + fa4 → PPi + AMP + Anteiso C150 CoA C36H60N7O17P3S1 | cytosol | 6.2.1.3 | mmp0566 | -
rxn05251_c0: FACOAL170(anteiso) | H + CoA + ATP + fa12 → PPi + AMP + Anteiso C170 CoA C38H64N7O17P3S1 | cytosol | 6.2.1.3 | mmp0566 | -
rxn05736_c0: fatty-acid--CoA ligase (tetradecanoate) | H + CoA + ATP + Myristic_acid → PPi + AMP + Myristoyl-CoA | cytosol | 6.2.1.3 | mmp0566 | -
rxn09448_c0: fatty-acid--CoA ligase (octadecenoate) | H + CoA + ATP + octadecenoate → PPi + AMP + Octadecenoyl-CoA | cytosol | 6.2.1.3 | mmp0566 | -
rxn09450_c0: fatty-acid--CoA ligase (hexadecenoate), peroxisomal | H + CoA + ATP + hexadecenoate → PPi + AMP + Hexadecenoyl-CoA | cytosol | 6.2.1.3 | mmp0566 | -